biotin-carboxyl carrier protein assembly in an organism or community that the file does not name
Subsystem of GCA_001077535.2 (dienerlab/2026_strain_course), a genome-scale metabolic model of an organism or community that the file does not name. It holds 6 reactions and 5 genes.

1. Acetyl-CoA carbon-dioxide ligase (rxn05321_c0), EC 2.1.3.15
   Acetyl-CoA + carboxybiotin -> Malonyl-CoA + BIOT  (cytosol)
   Genes: CP011968_1_1876 and CP011968_1_1877

2. Biotin:CoA ligase (AMP-forming) (rxn00792_c0), EC 6.3.4.15
   ATP + BIOT -> PPi + Biotinyl-5-AMP  (cytosol)
   Genes: CP011968_1_3484

3. Biotinyl-5'-AMP:apo-[carboxylase] ligase (AMP-forming) (rxn06864_c0), EC 6.3.4.15
   Biotinyl-5-AMP + Apo-[carboxylase] -> H+ + AMP + Holo-[carboxylase]  (cytosol)
   Genes: CP011968_1_3484

4. biotin-carboxyl-carrier-protein:carbon-dioxide ligase (ADP-forming) (rxn06672_c0), EC 6.3.4.14
   ATP + H2CO3 + Holo-[carboxylase] -> Phosphate + H+ + ADP + Carboxybiotin-carboxyl-carrier protein  (cytosol)
   Genes: CP011968_1_1878 or CP011968_1_24

5. Acetyl-CoA:carbon-dioxide ligase (ADP-forming) (rxn06673_c0), EC 2.1.3.15
   Acetyl-CoA + Carboxybiotin-carboxyl-carrier protein -> Malonyl-CoA + Holo-[carboxylase]  (cytosol)
   Genes: CP011968_1_1876 and CP011968_1_1877

6. Biotin:apo-[acetyl-CoA:carbondioxide ligase (ADP-forming)] ligase (AMP-forming) (rxn06726_c0), EC 6.3.4.15
   ATP + BIOT + Apo-[acetyl-CoA carboxylase] -> PPi + H+ + AMP + Holo-[acetyl-CoA carboxylase]  (cytosol)
   Genes: CP011968_1_3484

Genes: CP011968_1_3484, CP011968_1_1876, CP011968_1_1877, CP011968_1_1878, CP011968_1_24